AGORA2 Staphylococcus aureus A9765: Naphthalene degradation
Organism: Staphylococcus aureus A9765
3 reactions and 1 gene.

reaction | equation | compartment | EC | gene rule | PMID
salicylate,NADH:oxygen oxidoreductase | 4-Hydroxymethylsalicylate + 2 H+ + NADH + O2 → 4-Hydroxymethylcatechol + CO2 + H2O + NAD+ | cytosol | 1.14.13.1 | SAPG_RS11100 | -
salicylate,NADH:oxygen oxidoreductase | 2 H+ + m-Cresotic acid + NADH + O2 → 4-Methylcatechol + CO2 + H2O + NAD+ | cytosol | 1.14.13.1 | SAPG_RS11100 | -
salicylate,NADH:oxygen oxidoreductase | 3-Methylsalicylate + 2 H+ + NADH + O2 → 3-Methylcatechol + CO2 + H2O + NAD+ | cytosol | 1.14.13.1 | SAPG_RS11100 | -